One subsystem of Path2Models BMID000000141757, a genome-scale metabolic model of Lactobacillus salivarius (strain UCC118): 5 reactions and 5 genes.
The model assigns no subsystems; reactions are grouped by the KEGG pathway of their KEGG reaction, so a group may be only a fragment of its pathway. Arrows are two-way because the pipeline did not curate directions.

reaction | equation | compartment | EC | gene rule | PMID
acetaldehyde:NAD+ oxidoreductase (CoA-acetylating) | H(+) + NADH(2-) + acetyl-CoA(4-) ⇌ CoA + acetaldehyde + NAD(+) | intracellular | 1.2.1.10 | LSL_1901 or MetaCyc_GJDJ_2049_MONOMER | -
4-Methylbenzyl alcohol:NAD+ oxidoreductase | H(+) + NADH(2-) + p-tolualdehyde ⇌ 4-methylbenzyl alcohol + NAD(+) | intracellular | 1.1.1.90 | LSL_1748 or MetaCyc_GJDJ_1877_MONOMER | -
R05347 | H(+) + NADH(2-) + m-tolualdehyde ⇌ 3-methylbenzyl alcohol + NAD(+) | intracellular | 1.1.1.90 | LSL_1748 or MetaCyc_GJDJ_1877_MONOMER | -
R05348 | H(+) + NADH(2-) + o-tolualdehyde ⇌ 2-Methylbenzyl alcohol + NAD(+) | intracellular | 1.1.1.90 | LSL_1748 | -
2-Hydroxy-5-methyl-cis,cis-muconate 2-Oxo-5-methyl-cis-muconate isomerase | 2-Hydroxy-5-methyl-cis,cis-muconate ⇌ 5-methyl-2-oxo-3-hexene-1,6-dioate | intracellular | 5.3.2.- | LSL_1005 | -

Subsystem: Xylene degradation